iCTB272 (ssbio/c_trachomatis): One carbon pool by folate
Organism: an organism or community that the file does not name
7 reactions and 4 genes.
The model file names no subsystems; reactions are grouped by the subsystem or pathway that their identifiers have in BiGG, VMH, KEGG or MetaCyc, so a group may be only a fragment of its pathway.

1. 5,10-methylenetetrahydrofolate:NADP+ oxidoreductase, EC 1.5.1.5
   NADP + 5-10-Methylenetetrahydrofolate ⇌ NADPH + 5-10-Methenyltetrahydrofolate  (cytosol)
   Genes: CTL0338

2. 5,10-Methenyltetrahydrofolate 5-hydrolase(decyclizing), EC 3.5.4.9
   H2O + 5-10-Methenyltetrahydrofolate ⇌ H+ + 10-Formyltetrahydrofolate  (cytosol)
   Genes: CTL0338

3. S-Aminomethyldihydrolipoylprotein:(6S)-tetrahydrofolate aminomethyltransferase (ammonia-forming), EC 2.1.2.10
   H2O + 5-10-Methenyltetrahydrofolate ⇌ H+ + 5-Formyltetrahydrofolate  (cytosol)
   Genes: CTL0700

4. 5-Formyltetrahydrofolate cyclo-ligase (ADP-forming), EC 6.3.3.2
   ATP + 5-Formyltetrahydrofolate → ADP + Phosphate + 5-10-Methenyltetrahydrofolate  (cytosol)
   Genes: CTL0017

5. 5,6,7,8-Tetrahydrofolate:NADP+ oxidoreductase, EC 1.5.1.3
   NADP + Tetrahydrofolate ⇌ NADPH + H+ + Dihydrofolate  (cytosol)
   Genes: CTL0887

6. Dihydrofolate:NADP+ oxidoreductase, EC 1.5.1.3
   NADP + Dihydrofolate ⇌ NADPH + H+ + Folate  (cytosol)
   Genes: CTL0887

7. 5-methyltetrahydrofolate:NADP+ oxidoreductase, EC 1.5.1.20
   NADPH + H+ + 5-10-Methylenetetrahydrofolate → NADP + 5-Methyltetrahydrofolate  (cytosol)

Genes: CTL0338, CTL0017, CTL0700, CTL0887